One subsystem of 1226325.0 (lanl/friendlyNets), a genome-scale metabolic model of Clostridium sp. KLE 1755: 25 reactions and 13 genes.
The model file names no subsystems; reactions are grouped by the subsystem or pathway that their identifiers have in BiGG, VMH, KEGG or MetaCyc, so a group may be only a fragment of its pathway.

1. (3R)-3-Hydroxybutanoyl-[acyl-carrier-protein] hydro-lyase, EC 2.3.1.85, 2.3.1.86, 4.2.1.58
   (R)-3-Hydroxyoctanoyl-[acyl-carrier protein] ⇌ (2E)-Octenoyl-[acp] + H2O  (cytosol)
   Genes: WP_268060557.1

2. (3R)-3-Hydroxybutanoyl-[acyl-carrier-protein] hydro-lyase, EC 4.2.1.58
   (R)-3-Hydroxybutanoyl-[acyl-carrier protein] ⇌ But-2-enoyl-[acyl-carrier protein] + H2O  (cytosol)
   Genes: WP_268060557.1

3. (3R)-3-Hydroxypalmitoyl-[acyl-carrier-protein] hydro-lyase, EC 2.3.1.85, 2.3.1.86, 4.2.1.59
   HMA ⇌ (2E)-Tetradecenoyl-[acp] + H2O  (cytosol)
   Genes: WP_268060557.1

4. (3R)-3-Hydroxypalmitoyl-[acyl-carrier-protein]:NADP+ oxidoreductase, EC 1.1.1.100, 2.3.1.85, 2.3.1.86
   R-3-hydroxypalmitoyl-acyl-carrierprotein- + NADP ⇌ 3-oxohexadecanoyl-acp + NADPH  (cytosol)
   Genes: WP_268060968.1 or WP_268060560.1

5. (3R)-3-Hydroxydodecanoyl-[acyl-carrier-protein]:NADP+ oxidoreductase, EC 1.1.1.100, 2.3.1.85, 2.3.1.86
   D-3-Hydroxydodecanoyl-[acp] + NADP ⇌ NADPH + 3-oxododecanoyl-acp  (cytosol)
   Genes: WP_268060968.1 or WP_268060560.1

6. (3R)-3-Hydroxydecanoyl-[acyl-carrier-protein]:NADP+ oxidoreductase, EC 1.1.1.100, 2.3.1.85, 2.3.1.86
   (R)-3-Hydroxydecanoyl-[acyl-carrier protein] + NADP ⇌ 3-oxodecanoyl-acp + NADPH + H+  (cytosol)
   Genes: WP_268060968.1 or WP_268060560.1

7. Oleoyl-[acyl-carrier-protein] hydrolase, EC 2.3.1.85, 3.1.2.14
   hexadecanoyl-acp + H2O → Palmitate + ACP  (cytosol)
   Genes: WP_268060571.1

8. Palmitate:CoA ligase (AMP-forming), EC 6.2.1.3
   ATP + CoA + Palmitate → Palmitoyl-CoA + PPi + AMP + H+  (cytosol)
   Genes: WP_268059992.1 or WP_268063038.1

9. Malonyl-CoA:[acyl-carrier-protein] S-malonyltransferase, EC 2.3.1.39, 2.3.1.85, 2.3.1.86
   H+ + Malonyl-CoA + ACP ⇌ CoA + Malonyl-acyl-carrierprotein-  (cytosol)
   Genes: WP_268060561.1 or WP_268061921.1 or WP_268060563.1

10. butyryl-[acyl-carrier protein]:malonyl-[acyl-carrier-protein] C-acyltransferase (decarboxylating), EC 2.3.1.179, 2.3.1.180, 2.3.1.41
   Butyryl-ACP + Malonyl-acyl-carrierprotein- → 3-Oxohexanoyl-[acp] + CO2 + ACP  (cytosol)
   Genes: WP_268060559.1

11. (3R)-3-Hydroxyhexanoyl-[acyl-carrier-protein]:NADP+ oxidoreductase, EC 1.1.1.100, 2.3.1.85, 2.3.1.86
   D-3-Hydroxyhexanoyl-[acp] + NADP ⇌ NADPH + 3-Oxohexanoyl-[acp]  (cytosol)
   Genes: WP_268060968.1 or WP_268060560.1

12. acetyl-CoA:[acyl-carrier-protein] S-acetyltransferase, EC 2.3.1.179, 2.3.1.180, 2.3.1.38
   Acetyl-CoA + ACP ⇌ CoA + Acetyl-ACP  (cytosol)
   Genes: WP_268061921.1 or WP_268060563.1

13. Acyl-[acyl-carrier-protein]:malonyl-[acyl-carrier-protein] C-acyltransferase (decarboxylating), EC 2.3.1.179, 2.3.1.180, 2.3.1.41
   Acetyl-ACP + Malonyl-acyl-carrierprotein- → CO2 + Acetoacetyl-ACP + ACP  (cytosol)
   Genes: WP_268060559.1

14. (3R)-3-Hydroxybutanoyl-[acyl-carrier protein]:NADP+ oxidoreductase, EC 1.1.1.100, 2.3.1.85, 2.3.1.86
   NADP + (R)-3-Hydroxybutanoyl-[acyl-carrier protein] ⇌ NADPH + Acetoacetyl-ACP  (cytosol)
   Genes: WP_268060968.1 or WP_268060560.1

15. hexanoyl-[acyl-carrier protein]:malonyl-[acyl-carrier-protein] C-acyltransferase (decarboxylating), EC 2.3.1.179, 2.3.1.180, 2.3.1.41
   Hexanoyl-ACP + H+ + Malonyl-acyl-carrierprotein- → 3-oxooctanoyl-acp + CO2 + ACP  (cytosol)
   Genes: WP_268060559.1

16. (3R)-3-Hydroxyoctanoyl-[acyl-carrier-protein]:NADP+ oxidoreductase, EC 1.1.1.100, 2.3.1.85, 2.3.1.86
   NADP + (R)-3-Hydroxyoctanoyl-[acyl-carrier protein] ⇌ NADPH + H+ + 3-oxooctanoyl-acp  (cytosol)
   Genes: WP_268060968.1 or WP_268060560.1

17. FabH, EC 2.3.1.180
   Acetyl-CoA + Malonyl-acyl-carrierprotein- → Acetoacetyl-ACP + CoA + CO2  (cytosol)
   Genes: WP_268060564.1

18. Decanoyl-[acyl-carrier protein]:malonyl-[acyl-carrier-protein] C-acyltransferase (decarboxylating), EC 2.3.1.179, 2.3.1.180, 2.3.1.41
   Decanoyl-ACP + Malonyl-acyl-carrierprotein- → 3-oxododecanoyl-acp + CO2 + ACP  (cytosol)
   Genes: WP_268060559.1

19. dodecanoyl-[acyl-carrier-protein]:malonyl-[acyl-carrier-protein] C-acyltransferase (decarboxylating), EC 2.3.1.179, 2.3.1.180, 2.3.1.41
   Dodecanoyl-ACP + Malonyl-acyl-carrierprotein- → 3-oxotetradecanoyl-acp + CO2 + ACP  (cytosol)
   Genes: WP_268060559.1

20. (3R)-3-Hydroxytetradecanoyl-[acyl-carrier-protein]:NADP+ oxidoreductase, EC 1.1.1.100, 2.3.1.85, 2.3.1.86
   NADP + HMA ⇌ NADPH + 3-oxotetradecanoyl-acp  (cytosol)
   Genes: WP_268060968.1 or WP_268060560.1

21. Tetradecanoyl-[acyl-carrier protein]:malonyl-[acyl-carrier-protein] C-acyltransferase (decarboxylating), EC 2.3.1.179, 2.3.1.180, 2.3.1.41
   Myristoyl-ACP + Malonyl-acyl-carrierprotein- → CO2 + 3-oxohexadecanoyl-acp + ACP  (cytosol)
   Genes: WP_268060559.1

22. Octanoyl-[acyl-carrier protein]:malonyl-[acyl-carrier-protein] C-acyltransferase (decarboxylating), EC 2.3.1.179, 2.3.1.180, 2.3.1.41
   Octanoyl-ACP + Malonyl-acyl-carrierprotein- → CO2 + 3-oxodecanoyl-acp + ACP  (cytosol)
   Genes: WP_268060559.1

23. (3R)-3-Hydroxybutanoyl-[acyl-carrier-protein] hydro-lyase, EC 2.3.1.85, 2.3.1.86, 4.2.1.58
   D-3-Hydroxyhexanoyl-[acp] ⇌ (2E)-Hexenoyl-[acp] + H2O  (cytosol)
   Genes: WP_268060557.1

24. (3R)-3-Hydroxybutanoyl-[acyl-carrier-protein] hydro-lyase, EC 2.3.1.85, 2.3.1.86, 4.2.1.58
   D-3-Hydroxydodecanoyl-[acp] ⇌ (2E)-Dodecenoyl-[acp] + H2O  (cytosol)
   Genes: WP_268060557.1

25. Acetyl-CoA:carbon-dioxide ligase (ADP-forming), EC 6.4.1.2
   ATP + Acetyl-CoA + H2CO3 → ADP + Phosphate + H+ + Malonyl-CoA  (cytosol)
   Genes: WP_268060555.1 or WP_268060554.1

Genes: WP_268060557.1, WP_268060559.1, WP_268060564.1, WP_268060968.1, WP_268060560.1, WP_268060571.1, WP_268060561.1, WP_268061921.1, WP_268060563.1, WP_268059992.1, WP_268063038.1, WP_268060555.1, WP_268060554.1

Subsystem: Fatty acid biosynthesis